L-ornithine biosynthesis II in an organism or community that the file does not name
Subsystem of filtered-Reactions.tbl (DriesClose/Validation-PaRMMoSaHN), a genome-scale metabolic model of an organism or community that the file does not name. It holds 3 reactions and 2 genes.

reaction | equation | compartment | EC | gene rule | PMID
ATP:L-glutamate 5-phosphotransferase | ATP + L-Glutamate <-> ADP + L-Glutamyl 5-phosphate | cytosol | 2.7.2.11 | MAHDIM_09070 | -
L-glutamate-5-semialdehyde:NADP+ 5-oxidoreductase (phosphorylating) | H+ + NADPH + L-Glutamyl 5-phosphate -> Phosphate + NADP + L-Glutamate5-semialdehyde | cytosol | 1.2.1.41 | MAHDIM_09065 | -
(S)-4-Amino-5-oxopentanoate:NADP+ 5-oxidoreductase | NADPH + L-Glutamyl 1-phosphate -> Phosphate + NADP + L-Glutamate1-semialdehyde | cytosol | 1.2.1.41 | MAHDIM_09065 | -

Genes: MAHDIM_09070, MAHDIM_09065